Pathway: Monobactam biosynthesis - Xanthomonas hortorum
KEGG pathway xhr00261
Organism: Xanthomonas hortorum (Prokaryotes > Bacteria > other Gammaproteobacteria > Xanthomonas)
Genes are placed on KEGG's reference pathway by orthology. The organism may not use every step.
Class: Metabolism > Biosynthesis of other secondary metabolites

Reactions
  L-Aspartate => 4-Phospho-L-aspartate. ATP + L-Aspartate <=> ADP + 4-Phospho-L-aspartate (R00480, EC 2.7.2.4). Catalysed by bifunctional aspartokinase / homoserine dehydrogenase 1: XJ27_02610; bifunctional diaminopimelate decarboxylase / aspartate kinase: XJ27_01665.
  Sulfate => Adenylyl sulfate. ATP + Sulfate <=> Diphosphate + Adenylyl sulfate (R00529, EC 2.7.7.4). Catalysed by bifunctional enzyme CysN/CysC: XJ27_20745; sulfate adenylyltransferase subunit 2: XJ27_20740.
  Pyruvate + L-Aspartate 4-semialdehyde => (2S,4S)-4-Hydroxy-2,3,4,5-tetrahydrodipicolinate. L-Aspartate 4-semialdehyde + Pyruvate <=> (2S,4S)-4-Hydroxy-2,3,4,5-tetrahydrodipicolinate + H2O (R10147, EC 4.3.3.7). Catalysed by 4-hydroxy-tetrahydrodipicolinate synthase: XJ27_02205.
  (2S,4S)-4-Hydroxy-2,3,4,5-tetrahydrodipicolinate => 2,3,4,5-Tetrahydrodipicolinate. 2,3,4,5-Tetrahydrodipicolinate + NAD+ + H2O <=> (2S,4S)-4-Hydroxy-2,3,4,5-tetrahydrodipicolinate + NADH + H+ (R04198, EC 1.17.1.8). Catalysed by 4-hydroxy-tetrahydrodipicolinate reductase: XJ27_02825.
  (2S,4S)-4-Hydroxy-2,3,4,5-tetrahydrodipicolinate => 2,3,4,5-Tetrahydrodipicolinate. 2,3,4,5-Tetrahydrodipicolinate + NADP+ + H2O <=> (2S,4S)-4-Hydroxy-2,3,4,5-tetrahydrodipicolinate + NADPH + H+ (R04199, EC 1.17.1.8). Catalysed by 4-hydroxy-tetrahydrodipicolinate reductase: XJ27_02825.

Other genes on the map
  XJ27_07260: aspartate-semialdehyde dehydrogenase [K00133; EC 1.2.1.11]
